output_pathwaytools_HS (PaulineGHG/aucomana): flavin biosynthesis III (fungi)
Organism: an organism or community that the file does not name
7 reactions and 6 genes.

1. 3,4-dihydroxy-2-butanone 4-phosphate synthase (DIOHBUTANONEPSYN-RXN)
   D-ribulose 5-phosphate => H+ + formate + 1-deoxy-L-glycero-tetrulose 4-phosphate  (cytosol)
   Genes: CP000802_1_3216

2. 6,7-dimethyl-8-ribityllumazine synthase (LUMAZINESYN-RXN)
   5-amino-6-(D-ribitylamino)uracil + 1-deoxy-L-glycero-tetrulose 4-phosphate => H+ + 6,7-dimethyl-8-(1-D-ribityl)lumazine + phosphate + 2 H2O  (cytosol)
   Genes: CP000802_1_0485

3. riboflavin synthase, alpha subunit (RIBOFLAVIN-SYN-RXN)
   H+ + 2 6,7-dimethyl-8-(1-D-ribityl)lumazine => 5-amino-6-(D-ribitylamino)uracil + riboflavin  (cytosol)
   Genes: CP000802_1_1734

4. riboflavin biosynthesis protein RibF (RIBOFLAVINKIN-RXN)
   riboflavin + ATP => FMN + ADP + H+  (cytosol)
   Genes: CP000802_1_0027

5. riboflavin biosynthesis protein RibF (FADSYN-RXN)
   FMN + H+ + ATP <=> FAD + diphosphate  (cytosol)
   Genes: CP000802_1_0027

6. GTP cyclohydrolase II (GTP-CYCLOHYDRO-II-RXN)
   3 H2O + GTP => 2 H+ + diphosphate + 2,5-diamino-6-(5-phospho-D-ribosylamino)pyrimidin-4(3H)-one + formate  (cytosol)
   Genes: CP000802_1_1381

7. 2,5-diamino-6-(5-phosphoribitylamino)pyrimidin-4(3H)-one deaminase (RXN-10058)
   H+ + 2,5-diamino-6-(5-phospho-D-ribitylamino)pyrimidin-4(3H)-one + H2O => 5-amino-6-(5-phospho-D-ribitylamino)uracil + ammonium  (cytosol)
   Genes: CP000802_1_0484

Genes: CP000802_1_3216, CP000802_1_0027, CP000802_1_1381, CP000802_1_0485, CP000802_1_1734, CP000802_1_0484